AGORA2 Lachnospiraceae bacterium 6 1 63FAA: Pyruvate metabolism
Organism: Lachnospiraceae bacterium 6 1 63FAA
16 reactions and 19 genes.
Reactions are grouped by the subsystem they have in other AGORA2 strains.

1. aldehyde dehydrogenase (aminoacetaldehyde, nad[c]) (AACGLYDH), EC 1.2.1.3
   Aminoacetaldehyde + H2O + NAD+ <-> Glycine + 2 H+ + NADH  (cytoplasm)
   Genes: HMPREF0992_RS02210

2. L-Lactate dehydrogenase, irreversible (L_LACD)
   2 Ferricytochrome c + L-lactate -> 2 Ferrocytochrome C + 2 H+ + Pyruvate  (cytoplasm)
   Genes: HMPREF0992_RS09245

3. D-Lactate Dehydrogenase (LDH_D), EC 1.1.1.28
   D-lactate + NAD+ <-> H+ + NADH + Pyruvate  (cytoplasm)
   Genes: HMPREF0992_RS01085 or HMPREF0992_RS01150

4. pyruvate formate lyase (PFL), EC 2.3.1.54
   CoA + Pyruvate -> Acetyl-CoA + Formate  (cytoplasm)
   Genes: HMPREF0992_RS05660 or HMPREF0992_RS05665 or HMPREF0992_RS05670

5. Acetyl-CoA:carbon-dioxide ligase (ADP-forming) (ACCOACL), EC 6.4.1.2
   Acetyl-CoA + Carboxybiotin-carboxyl-carrier protein -> Holocarboxylase (biotin covalent bound to Lys residue of apoC) + Malonyl-CoA  (cytoplasm)
   Genes: (HMPREF0992_RS09510 or HMPREF0992_RS01895) and HMPREF0992_RS09510

6. Pyruvate-flavodoxin oxidoreductase (EC 1.2.7.-) (POR4), EC 1.2.7.1
   Acetyl-CoA + CO2 + Reduced ferredoxin <-> CoA + Oxidized ferredoxin + H+ + Pyruvate  (cytoplasm)
   Genes: HMPREF0992_RS02595

7. L-Lactate dehydrogenase (ubiquinone) (L_LACD2), EC 1.1.2.3
   L-lactate + Ubiquinone-8 -> Pyruvate + Ubiquinol-8  (cytoplasm)
   Genes: HMPREF0992_RS09245

8. L-Lactate dehydrogenase (menaquinone) (L_LACD3), EC 1.1.2.3
   L-lactate + Menaquinone 8 -> Menaquinol 8 + Pyruvate  (cytoplasm)
   Genes: HMPREF0992_RS09245

9. Malic Enzyme (NADP) (ME2), EC 1.1.1.40
   L-malate + NADP+ -> CO2 + NADPH + Pyruvate  (cytoplasm)
   Genes: HMPREF0992_RS09240 or HMPREF0992_RS11175

10. Methylglyoxal Synthase (MGSA), EC 4.2.3.3
   Dihydroxyacetone phosphate -> methylglyoxal + phosphate  (cytoplasm)
   Genes: HMPREF0992_RS10390 or HMPREF0992_RS09330 or HMPREF0992_RS02530

11. Lactoylglutathione Lyase (LGTHL), EC 4.4.1.5
   Reduced glutathione + methylglyoxal -> (R)-S-lactoylglutathionate(1-)  (cytoplasm)
   Genes: HMPREF0992_RS04930

12. Hydroxyacylglutathione Hydrolase (GLYOX), EC 3.1.2.6
   H2O + (R)-S-lactoylglutathionate(1-) -> Reduced glutathione + H+ + D-lactate  (cytoplasm)
   Genes: HMPREF0992_RS05605

13. D-Lactate dehydrogenase irreversible (D_LACD), EC 1.1.2.4, 1.1.2.5
   2 Ferricytochrome c + D-lactate -> 2 Ferrocytochrome C + 2 H+ + Pyruvate  (cytoplasm)
   Genes: HMPREF0992_RS01085 or HMPREF0992_RS01150

14. D-lactate dehydrogenase (LDH_D2), EC 1.1.2.4
   D-lactate + Ubiquinone-8 -> Pyruvate + Ubiquinol-8  (cytoplasm)
   Genes: HMPREF0992_RS01085 or HMPREF0992_RS01150

15. acetate kinase (ACKr), EC 2.7.2.1
   Acetate + ATP <-> Acetyl phosphate + ADP  (cytoplasm)
   Genes: HMPREF0992_RS00370

16. acylphosphatase (2) (ACYP_2), EC 3.6.1.7
   Acetyl phosphate + H2O -> Acetate + H+ + phosphate  (cytoplasm)
   Genes: HMPREF0992_RS07040

Genes: HMPREF0992_RS02210, HMPREF0992_RS09510, HMPREF0992_RS01895, HMPREF0992_RS00370, HMPREF0992_RS07040, HMPREF0992_RS01085, HMPREF0992_RS01150, HMPREF0992_RS05605, HMPREF0992_RS04930, HMPREF0992_RS09245, HMPREF0992_RS09240, HMPREF0992_RS11175, HMPREF0992_RS10390, HMPREF0992_RS09330, HMPREF0992_RS02530, HMPREF0992_RS05660, HMPREF0992_RS05665, HMPREF0992_RS05670, HMPREF0992_RS02595